One subsystem of Bacteroides sp. 2_1_33B (cgj-tang/MAMBO_MCMC_run), a genome-scale metabolic model of Bacteroides sp.: 25 reactions and 26 genes.
The model file names no subsystems; reactions are grouped by the subsystem or pathway that their identifiers have in BiGG, VMH, KEGG or MetaCyc, so a group may be only a fragment of its pathway.

reaction | equation | compartment | EC | gene rule | PMID
acetylornithine transaminase | N(2)-acetyl-L-ornithine + 2-Oxoglutarate <=> 2-acetamido-5-oxopentanoate + L-glutamate(1-) | cytosol | 2.6.1.11 | 469589.3.peg.3866 | -
N-acetyl-g-glutamyl-phosphate reductase | 2-acetamido-5-oxopentanoate + NADP+ + phosphate <=> N-acetyl-L-gamma-glutamyl phosphate(3-) + H+ + NADPH | cytosol | 1.2.1.38 | 469589.3.peg.3865 | -
N-acetylglutamate synthase | Acetyl-CoA + L-glutamate(1-) => N-acetyl-L-glutamate(2-) + CoA + H+ | cytosol | 2.3.1.1 | 469589.3.peg.3863 | -
acetylglutamate kinase | N-acetyl-L-glutamate(2-) + ATP => N-acetyl-L-gamma-glutamyl phosphate(3-) + ADP | cytosol | 2.7.2.8 | 469589.3.peg.1053 | -
glutamate 5-kinase | ATP + L-glutamate(1-) => ADP + L-Glutamate 5-phosphate | cytosol | 2.7.2.11 | 469589.3.peg.2819 | -
Glutamate-5-semialdehyde dehydrogenase, reversible | L-Glutamate 5-phosphate + H+ + NADPH <=> L-Glutamate 5-semialdehyde + NADP+ + phosphate | cytosol | 1.2.1.41 | 469589.3.peg.2820 | -
L-glutamate 5-semialdehyde dehydratase (spontaneous) | L-Glutamate 5-semialdehyde => 1-Pyrroline-5-carboxylate + H2O + H+ | cytosol | 2.4.1.38 | - | -
1-pyrroline-5-carboxylate dehydrogenase | 1-Pyrroline-5-carboxylate + 2 H2O + NAD+ => L-glutamate(1-) + H+ + NADH | cytosol | 1.5.1.12 | 0000000.0.peg.2814 | -
L-ProlineNADP+ 5-oxidoreductase | NADP+ + L-proline <=> 1-Pyrroline-5-carboxylate + 2 H+ + NADPH | cytosol | 1.5.1.2 | 469589.3.peg.2812 | -
Agmantine deiminase | agmatinium(2+) + H2O => N-Carbamoylputrescine + Ammonium | cytosol | 3.5.3.12 | 0000000.0.peg.367 | -
N-Carbamoylputrescine amidase | H2O + 2 H+ + N-Carbamoylputrescine => CO2 + Ammonium + Putrescine | cytosol | 3.5.1.53 | 0000000.0.peg.368 | -
argininosuccinate lyase | N(omega)-(L-Arginino)succinate <=> L-argininium(1+) + Fumarate | cytosol | 4.3.2.1 | 469589.3.peg.1455 or 469589.3.peg.1737 | -
carbamoyl-phosphate synthase (glutamine-hydrolysing) | 2 ATP + L-glutamine + H2O + Bicarbonate => 2 ADP + Carbamoyl phosphate + L-glutamate(1-) + 2 H+ + phosphate | cytosol | 6.3.5.5 | 469589.3.peg.1966 or (469589.3.peg.891 and 469589.3.peg.892) | -
N-acetylornithine carbamoyltransferase | N(2)-acetyl-L-ornithine + Carbamoyl phosphate => N-Acetyl-L-citrulline + phosphate | cytosol | 2.1.3.9 | 469589.3.peg.2822 | -
N-succinyl-L-ornithine transcarbamylase | Carbamoyl phosphate + N2-Succinyl-L-ornithine => phosphate + N-succinyl-L-citrulline | cytosol | 2.1.3.11 | - | -
N-succinyl-L-citrulline desuccinylase (spontaneous) | H2O + N-succinyl-L-citrulline => L-citrulline + H+ + Succinate | cytosol | - | - | -
putative succinylornthine synthesis (hypothetical reaction) | Ornithine + Succinate => H2O + N2-Succinyl-L-ornithine | cytosol | - | - | -
Succinylornithine transaminase | 2-Oxoglutarate + N2-Succinyl-L-ornithine => L-glutamate(1-) + N2-Succinyl-L-glutamate 5-semialdehyde | cytosol | 2.6.1.81 | 0000000.0.peg.3237 | -
L-erythro-4-Hydroxyglutamate:2-oxoglutarate aminotransferase | 2-Oxoglutarate + erythro-4-hydroxy-L-glutamate(1-) => 4-hydroxy-2-oxoglutarate(2-) + L-glutamate(1-) | cytosol | 2.6.1.1 | 0000000.0.peg.112 or 0000000.0.peg.1271 or 0000000.0.peg.1909 or 0000000.0.peg.2593 or 0000000.0.peg.301 | -
5-methylthioribose-1-phosphate isomerase | 5-Methylthio-5-deoxy-D-ribose 1-phosphate <=> 5-Methylthio-5-deoxy-D-ribulose 1-phosphate | cytosol | 5.3.1.23 | 0000000.0.peg.2838 | -
ornithine cyclodeaminase | Ornithine => Ammonium + L-proline | cytosol | 4.3.1.12 | 0000000.0.peg.1236 | -
L-ProlineNAD+ 5-oxidoreductase | NAD+ + L-proline => 1-Pyrroline-5-carboxylate + 2 H+ + NADH | cytosol | 1.5.1.2 | 0000000.0.peg.2812 | -
ornithine transaminase | 2-Oxoglutarate + Ornithine => L-Glutamate 5-semialdehyde + L-glutamate(1-) | cytosol | 2.6.1.13 | 0000000.0.peg.3237 | -
Spermidine acetyltransferase | Acetyl-CoA + Spermidine => N(1)-acetylspermidinium(2+) + CoA + H+ | cytosol | 2.3.1.57 | 0000000.0.peg.1268 | -
Spermidine acetyltransferase (N8) | Acetyl-CoA + Spermidine => CoA + H+ + N(8)-acetylspermidinium(2+) | cytosol | 2.3.1.57 | 0000000.0.peg.1268 | -

Genes: 469589.3.peg.1053, 469589.3.peg.3863, 469589.3.peg.2822, 469589.3.peg.3866, 0000000.0.peg.367, 469589.3.peg.3865, 469589.3.peg.1455, 469589.3.peg.1737, 469589.3.peg.1966, 469589.3.peg.891, 469589.3.peg.892, 0000000.0.peg.112, 0000000.0.peg.1271, 0000000.0.peg.1909, 0000000.0.peg.2593, 0000000.0.peg.301, 469589.3.peg.2820, 469589.3.peg.2819, 0000000.0.peg.2838, 0000000.0.peg.368, 0000000.0.peg.1236, 0000000.0.peg.3237, 0000000.0.peg.2814, 469589.3.peg.2812, 0000000.0.peg.2812, 0000000.0.peg.1268

Subsystem: Arginine and proline metabolism